One subsystem of The Consensus Genome-Scale Metabolic Model of Yeast (hongzhonglu/digital_cell_course), a genome-scale metabolic model of Saccharomyces cerevisiae S288C: 8 reactions.

1. 1-phosphatidyl-1D-myo-inositol 3,5-bisphosphate (1-16:0, 2-16:1) transport, vacuolar membrane-cell envelope
   1-phosphatidyl-1D-myo-inositol 3,5-bisphosphate (1-16:0, 2-16:1) [vacuolar membrane] <=> 1-phosphatidyl-1D-myo-inositol 3,5-bisphosphate (1-16:0, 2-16:1) [cell envelope]

2. 1-phosphatidyl-1D-myo-inositol 3,5-bisphosphate (1-16:1, 2-16:1) transport, vacuolar membrane-cell envelope
   1-phosphatidyl-1D-myo-inositol 3,5-bisphosphate (1-16:1, 2-16:1) [vacuolar membrane] <=> 1-phosphatidyl-1D-myo-inositol 3,5-bisphosphate (1-16:1, 2-16:1) [cell envelope]

3. 1-phosphatidyl-1D-myo-inositol 3,5-bisphosphate (1-18:0, 2-16:1) transport, vacuolar membrane-cell envelope
   1-phosphatidyl-1D-myo-inositol 3,5-bisphosphate (1-18:0, 2-16:1) [vacuolar membrane] <=> 1-phosphatidyl-1D-myo-inositol 3,5-bisphosphate (1-18:0, 2-16:1) [cell envelope]

4. 1-phosphatidyl-1D-myo-inositol 3,5-bisphosphate (1-18:1, 2-16:1) transport, vacuolar membrane-cell envelope
   1-phosphatidyl-1D-myo-inositol 3,5-bisphosphate (1-18:1, 2-16:1) [vacuolar membrane] <=> 1-phosphatidyl-1D-myo-inositol 3,5-bisphosphate (1-18:1, 2-16:1) [cell envelope]

5. 1-phosphatidyl-1D-myo-inositol 3,5-bisphosphate (1-16:0, 2-18:1) transport, vacuolar membrane-cell envelope
   1-phosphatidyl-1D-myo-inositol 3,5-bisphosphate (1-16:0, 2-18:1) [vacuolar membrane] <=> 1-phosphatidyl-1D-myo-inositol 3,5-bisphosphate (1-16:0, 2-18:1) [cell envelope]

6. 1-phosphatidyl-1D-myo-inositol 3,5-bisphosphate (1-16:1, 2-18:1) transport, vacuolar membrane-cell envelope
   1-phosphatidyl-1D-myo-inositol 3,5-bisphosphate (1-16:1, 2-18:1) [vacuolar membrane] <=> 1-phosphatidyl-1D-myo-inositol 3,5-bisphosphate (1-16:1, 2-18:1) [cell envelope]

7. 1-phosphatidyl-1D-myo-inositol 3,5-bisphosphate (1-18:0, 2-18:1) transport, vacuolar membrane-cell envelope
   1-phosphatidyl-1D-myo-inositol 3,5-bisphosphate (1-18:0, 2-18:1) [vacuolar membrane] <=> 1-phosphatidyl-1D-myo-inositol 3,5-bisphosphate (1-18:0, 2-18:1) [cell envelope]

8. 1-phosphatidyl-1D-myo-inositol 3,5-bisphosphate (1-18:1, 2-18:1) transport, vacuolar membrane-cell envelope
   1-phosphatidyl-1D-myo-inositol 3,5-bisphosphate (1-18:1, 2-18:1) [vacuolar membrane] <=> 1-phosphatidyl-1D-myo-inositol 3,5-bisphosphate (1-18:1, 2-18:1) [cell envelope]

Subsystem: Transport [vm, ce]